Path2Models BMID000000142385: Streptomycin biosynthesis
Organism: Ketogulonicigenium vulgare (strain WSH-001)
7 reactions and 7 genes.
The model assigns no subsystems; reactions are grouped by the KEGG pathway of their KEGG reaction, so a group may be only a fragment of its pathway. Arrows are two-way because the pipeline did not curate directions.

- H(+) + beta-D-glucose 6-phosphate(2-) + ADP <=> ATP + D-glucopyranose in the intracellular. ATP:D-glucose 6-phosphotransferase (EC 2.7.1.1, 2.7.1.2), encoded by KVU_1187. KEGG R00299.
- H2O + 1D-myo-inositol 3-phosphate(2-) <=> myo-inositol + phosphate in the intracellular. 1D-myo-Inositol 3-phosphate phosphohydrolase (EC 3.1.3.25), encoded by KVU_PB0184. KEGG R01187.
- H(+) + dTDP-4-dehydro-6-deoxy-L-mannose(2-) + NADPH <=> NADP(+) + dTDP-6-deoxy-beta-L-mannose in the intracellular. dTDP-6-deoxy-L-talose:NADP+ 4-oxidoreductase (EC 1.1.1.133, 1.1.1.134), encoded by KVU_2403. KEGG R02776, R02777.
- dTDP-4-dehydro-6-deoxy-L-mannose(2-) <=> dTDP-4-dehydro-6-deoxy-alpha-D-glucose in the intracellular. dTDP-4-dehydro-6-deoxy-D-glucose 3,5-epimerase (EC 5.1.3.13), encoded by KVU_2171. KEGG R06514.
- H2O + dTDP-4-dehydro-6-deoxy-alpha-D-glucose <=> dTDP-alpha-D-glucose in the intracellular. dTDPglucose 4,6-hydro-lyase (EC 4.2.1.46), encoded by KVU_2172. KEGG R06513.
- H(+) + diphosphate(3-) + dTDP-alpha-D-glucose <=> H(+) + dTTP(3-) + alpha-D-glucose 1-phosphate(2-) in the intracellular. dTTP:alpha-D-glucose-1-phosphate thymidylyltransferase (EC 2.7.7.24, 2.7.7.33), encoded by KVU_2402. KEGG R02328.
- beta-D-glucose 6-phosphate(2-) <=> alpha-D-glucose 1-phosphate(2-) in the intracellular. alpha-D-Glucose 1-phosphate 1,6-phosphomutase (EC 5.4.2.2, 5.4.2.5), encoded by KVU_1227. KEGG R08639.

Genes: KVU_1187, KVU_PB0184, KVU_2403, KVU_2171, KVU_2172, KVU_2402, KVU_1227